Cardiolipin Biosynthesis CL(15:0/20:0/22:0/22:0) (SMP0098186, PW099209)

Organism: Drosophila melanogaster
Category: Metabolite Pathway / Metabolic

Description:
Cardiolipin (CL) is an important component of the inner mitochondrial membrane where it constitutes about 20% of the total lipid composition. It is essential for the optimal function of numerous enzymes that are involved in mitochondrial energy metabolism (Wikipedia). Cardiolipin biosynthesis occurs mainly in the mitochondria, but there also exists an alternative synthesis route for CDP-diacylglycerol that takes place in the endoplasmic reticulum. This second route may supplement this pathway. All membrane-localized enzymes are coloured dark green in the image. First, dihydroxyacetone phosphate (or glycerone phosphate) from glycolysis is used by the cytosolic enzyme glycerol-3-phosphate dehydrogenase [NAD(+)] to synthesize sn-glycerol 3-phosphate. Second, the mitochondrial outer membrane enzyme glycerol-3-phosphate acyltransferase esterifies an acyl-group to the sn-1 position of sn-glycerol 3-phosphate to form 1-acyl-sn-glycerol 3-phosphate (lysophosphatidic acid or LPA). Third, the enzyme 1-acyl-sn-glycerol-3-phosphate acyltransferase converts LPA into phosphatidic acid (PA or 1,2-diacyl-sn-glycerol 3-phosphate) by esterifying an acyl-group to the sn-2 position of the glycerol backbone. PA is then transferred to the inner mitochondrial membrane to continue cardiolipin synthesis. Fourth, magnesium-dependent phosphatidate cytidylyltransferase catalyzes the conversion of PA into CDP-diacylglycerol. Fifth, CDP-diacylglycerol--glycerol-3-phosphate 3-phosphatidyltransferase synthesizes phosphatidylglycerophosphate (PGP). Sixth, phosphatidylglycerophosphatase and protein-tyrosine phosphatase dephosphorylates PGP to form phosphatidylglycerol (PG). Last, cardiolipin synthase catalyzes the synthesis of cardiolipin by transferring a phosphatidyl group from a second CDP-diacylglycerol to PG. It requires a divalent metal cation cofactor.

Proteins:
Phosphatidate cytidylyltransferase (CdsA-RA, B6IDT4); BcDNA.GH07066 (mino, Q9Y137); 1-acyl-sn-glycerol-3-phosphate acyltransferase (Agpat1, Q9VYJ4); Glycerol-3-phosphate dehydrogenase [NAD(+)], cytoplasmic (Gpdh, Q9VML0); CDP-diacylglycerol--glycerol-3-phosphate 3-phosphatidyltransferase (PL D, Q9VE36); Phosphatidylglycerophosphatase and protein-tyrosine phosphatase 1 (PTPMT1, Q9VCI6); Probable cardiolipin synthase (CMP-forming) (CLS, Q9VBN4)

Metabolites:
CDP-DG(15:0/20:0); CDP-DG(22:0/22:0); CL(15:0/20:0/22:0/22:0); Coenzyme A; Cytidine monophosphate; Cytidine triphosphate; Dihydroxyacetone phosphate; Eicosanoyl-CoA; Glycerol 3-phosphate; Hydrogen Ion; LPA(15:0/0:0); NAD; NADH; PA(15:0/20:0); PG(15:0/20:0); PGP(15:0/20:0); Pentadecanoyl-CoA; Phosphate; Pyrophosphate; Water

Steps:
1. NADH + Dihydroxyacetone phosphate + Hydrogen Ion => NAD + Glycerol 3-phosphate; catalyst: Glycerol-3-phosphate dehydrogenase [NAD(+)], cytoplasmic (Gpdh)
2. Pentadecanoyl-CoA + Glycerol 3-phosphate => Coenzyme A + LPA(15:0/0:0); catalyst: BcDNA.GH07066 (mino)
3. Eicosanoyl-CoA + LPA(15:0/0:0) => Coenzyme A + PA(15:0/20:0); catalyst: 1-acyl-sn-glycerol-3-phosphate acyltransferase (Agpat1)
4. Transport: PA(15:0/20:0) [Mitochondrial Outer Membrane] => PA(15:0/20:0) [Mitochondrial Inner Membrane]
5. Cytidine triphosphate + PA(15:0/20:0) => Pyrophosphate + CDP-DG(15:0/20:0); catalyst: Phosphatidate cytidylyltransferase (CdsA-RA); EC 2.7.7.41
6. Glycerol 3-phosphate + CDP-DG(15:0/20:0) => Cytidine monophosphate + PGP(15:0/20:0); catalyst: CDP-diacylglycerol--glycerol-3-phosphate 3-phosphatidyltransferase (PL D); EC 2.7.8.5
7. Water + PGP(15:0/20:0) => PG(15:0/20:0) + Phosphate; catalyst: Phosphatidylglycerophosphatase and protein-tyrosine phosphatase 1 (PTPMT1)
8. PG(15:0/20:0) + CDP-DG(22:0/22:0) => Cytidine monophosphate + CL(15:0/20:0/22:0/22:0); catalyst: Probable cardiolipin synthase (CMP-forming) (CLS)

Linked pathways:
Glycolysis via Dihydroxyacetone phosphate

References:
PMID 21676256, PMID 22409430, PMID 21985965, PMID 10731132, PMID 12537568, PMID 12537572